Reactions with no subsystem in an organism or community that the file does not name (part 83 of 113)
Subsystem of modelKMX_BGL (edkerk/pcSecYeastSpecies), a genome-scale metabolic model of an organism or community that the file does not name. It holds 17128 reactions and 738 genes.

- 1793 ATP + 3586 H2O + 1793 GTP + 69 Val-tRNA(Val) + 55 Ile-tRNA(Ile) + 79 Leu-tRNA(Leu) + 23 Trp-tRNA(Trp) + 18 Met-tRNA(Met) + 15 Cys-tRNA(Cys) + 27 His-tRNA(His) + 47 Tyr-tRNA(Tyr) + 46 Ala-tRNA(Ala) + 52 Asn-tRNA(Asn) + 25 Gln-tRNA(Gln) + 48 Gly-tRNA(Gly) + 56 Lys-tRNA(Lys) + 63 Phe-tRNA(Phe) + 30 Pro-tRNA(Pro) + 78 Ser-tRNA(Ser) + 55 Thr-tRNA(Thr) + 47 Asp-tRNA(Asp) + 30 s_0428 + 33 s_0748 -> 3586 H+ + 1793 ADP + 3586 phosphate + 1793 GDP + 69 tRNA(Val), cytoplasmic + 55 tRNA(Ile), cytoplasmic + 79 tRNA(Leu), cytoplasmic + 23 tRNA(Trp), cytoplasmic + 18 tRNA(Met), cytoplasmic + 15 tRNA(Cys), cytoplasmic + 27 tRNA(His), cytoplasmic + 47 tRNA(Tyr), cytoplasmic + 46 tRNA(Ala), cytoplasmic + 52 tRNA(Asn), cytoplasmic + 25 tRNA(Gln), cytoplasmic + 48 tRNA(Gly), cytoplasmic + 56 tRNA(Lys), cytoplasmic + 63 tRNA(Phe), cytoplasmic + 30 tRNA(Pro), cytoplasmic + 78 tRNA(Ser), cytoplasmic + 55 tRNA(Thr), cytoplasmic + 47 tRNA(Asp), cytoplasmic + KLMA 40103 peptide + 30 s_1583 + 33 s_1591 in the cytoplasm. r_KLMA_40103_peptide_translation, no gene assigned.
- 981 ATP + 1962 H2O + 981 GTP + 39 Val-tRNA(Val) + 22 Ile-tRNA(Ile) + 27 Leu-tRNA(Leu) + 18 Trp-tRNA(Trp) + 9 Met-tRNA(Met) + 4 Cys-tRNA(Cys) + 10 His-tRNA(His) + 21 Tyr-tRNA(Tyr) + 27 Ala-tRNA(Ala) + 31 Asn-tRNA(Asn) + 29 Gln-tRNA(Gln) + 39 Gly-tRNA(Gly) + 31 Lys-tRNA(Lys) + 26 Phe-tRNA(Phe) + 17 Pro-tRNA(Pro) + 46 Ser-tRNA(Ser) + 22 Thr-tRNA(Thr) + 40 Asp-tRNA(Asp) + 15 s_0428 + 17 s_0748 -> 1962 H+ + 981 ADP + 1962 phosphate + 981 GDP + 39 tRNA(Val), cytoplasmic + 22 tRNA(Ile), cytoplasmic + 27 tRNA(Leu), cytoplasmic + 18 tRNA(Trp), cytoplasmic + 9 tRNA(Met), cytoplasmic + 4 tRNA(Cys), cytoplasmic + 10 tRNA(His), cytoplasmic + 21 tRNA(Tyr), cytoplasmic + 27 tRNA(Ala), cytoplasmic + 31 tRNA(Asn), cytoplasmic + 29 tRNA(Gln), cytoplasmic + 39 tRNA(Gly), cytoplasmic + 31 tRNA(Lys), cytoplasmic + 26 tRNA(Phe), cytoplasmic + 17 tRNA(Pro), cytoplasmic + 46 tRNA(Ser), cytoplasmic + 22 tRNA(Thr), cytoplasmic + 40 tRNA(Asp), cytoplasmic + KLMA 40105 peptide + 15 s_1583 + 17 s_1591 in the cytoplasm. r_KLMA_40105_peptide_translation, no gene assigned.
- 747 ATP + 1494 H2O + 747 GTP + 21 Val-tRNA(Val) + 30 Ile-tRNA(Ile) + 35 Leu-tRNA(Leu) + 3 Trp-tRNA(Trp) + 8 Met-tRNA(Met) + 7 Cys-tRNA(Cys) + 6 His-tRNA(His) + 9 Tyr-tRNA(Tyr) + 26 Ala-tRNA(Ala) + 15 Asn-tRNA(Asn) + 15 Gln-tRNA(Gln) + 33 Gly-tRNA(Gly) + 25 Lys-tRNA(Lys) + 10 Phe-tRNA(Phe) + 15 Pro-tRNA(Pro) + 22 Ser-tRNA(Ser) + 18 Thr-tRNA(Thr) + 31 Asp-tRNA(Asp) + 23 s_0428 + 21 s_0748 -> 1494 H+ + 747 ADP + 1494 phosphate + 747 GDP + 21 tRNA(Val), cytoplasmic + 30 tRNA(Ile), cytoplasmic + 35 tRNA(Leu), cytoplasmic + 3 tRNA(Trp), cytoplasmic + 8 tRNA(Met), cytoplasmic + 7 tRNA(Cys), cytoplasmic + 6 tRNA(His), cytoplasmic + 9 tRNA(Tyr), cytoplasmic + 26 tRNA(Ala), cytoplasmic + 15 tRNA(Asn), cytoplasmic + 15 tRNA(Gln), cytoplasmic + 33 tRNA(Gly), cytoplasmic + 25 tRNA(Lys), cytoplasmic + 10 tRNA(Phe), cytoplasmic + 15 tRNA(Pro), cytoplasmic + 22 tRNA(Ser), cytoplasmic + 18 tRNA(Thr), cytoplasmic + 31 tRNA(Asp), cytoplasmic + KLMA 40107 peptide + 23 s_1583 + 21 s_1591 in the cytoplasm. r_KLMA_40107_peptide_translation, no gene assigned.
- 1007 ATP + 2014 H2O + 1007 GTP + 37 Val-tRNA(Val) + 23 Ile-tRNA(Ile) + 48 Leu-tRNA(Leu) + 3 Trp-tRNA(Trp) + 12 Met-tRNA(Met) + 5 Cys-tRNA(Cys) + 11 His-tRNA(His) + 16 Tyr-tRNA(Tyr) + 48 Ala-tRNA(Ala) + 24 Asn-tRNA(Asn) + 25 Gln-tRNA(Gln) + 24 Gly-tRNA(Gly) + 38 Lys-tRNA(Lys) + 23 Phe-tRNA(Phe) + 25 Pro-tRNA(Pro) + 37 Ser-tRNA(Ser) + 28 Thr-tRNA(Thr) + 27 Asp-tRNA(Asp) + 18 s_0428 + 31 s_0748 -> 2014 H+ + 1007 ADP + 2014 phosphate + 1007 GDP + 37 tRNA(Val), cytoplasmic + 23 tRNA(Ile), cytoplasmic + 48 tRNA(Leu), cytoplasmic + 3 tRNA(Trp), cytoplasmic + 12 tRNA(Met), cytoplasmic + 5 tRNA(Cys), cytoplasmic + 11 tRNA(His), cytoplasmic + 16 tRNA(Tyr), cytoplasmic + 48 tRNA(Ala), cytoplasmic + 24 tRNA(Asn), cytoplasmic + 25 tRNA(Gln), cytoplasmic + 24 tRNA(Gly), cytoplasmic + 38 tRNA(Lys), cytoplasmic + 23 tRNA(Phe), cytoplasmic + 25 tRNA(Pro), cytoplasmic + 37 tRNA(Ser), cytoplasmic + 28 tRNA(Thr), cytoplasmic + 27 tRNA(Asp), cytoplasmic + KLMA 40110 peptide + 18 s_1583 + 31 s_1591 in the cytoplasm. r_KLMA_40110_peptide_translation, no gene assigned.
- 771 ATP + 1542 H2O + 771 GTP + 24 Val-tRNA(Val) + 28 Ile-tRNA(Ile) + 39 Leu-tRNA(Leu) + 8 Trp-tRNA(Trp) + 8 Met-tRNA(Met) + 2 Cys-tRNA(Cys) + 22 His-tRNA(His) + 26 Tyr-tRNA(Tyr) + 21 Ala-tRNA(Ala) + 17 Asn-tRNA(Asn) + 8 Gln-tRNA(Gln) + 14 Gly-tRNA(Gly) + 27 Lys-tRNA(Lys) + 29 Phe-tRNA(Phe) + 18 Pro-tRNA(Pro) + 24 Ser-tRNA(Ser) + 23 Thr-tRNA(Thr) + 16 Asp-tRNA(Asp) + 11 s_0428 + 20 s_0748 -> 1542 H+ + 771 ADP + 1542 phosphate + 771 GDP + 24 tRNA(Val), cytoplasmic + 28 tRNA(Ile), cytoplasmic + 39 tRNA(Leu), cytoplasmic + 8 tRNA(Trp), cytoplasmic + 8 tRNA(Met), cytoplasmic + 2 tRNA(Cys), cytoplasmic + 22 tRNA(His), cytoplasmic + 26 tRNA(Tyr), cytoplasmic + 21 tRNA(Ala), cytoplasmic + 17 tRNA(Asn), cytoplasmic + 8 tRNA(Gln), cytoplasmic + 14 tRNA(Gly), cytoplasmic + 27 tRNA(Lys), cytoplasmic + 29 tRNA(Phe), cytoplasmic + 18 tRNA(Pro), cytoplasmic + 24 tRNA(Ser), cytoplasmic + 23 tRNA(Thr), cytoplasmic + 16 tRNA(Asp), cytoplasmic + KLMA 40111 peptide + 11 s_1583 + 20 s_1591 in the cytoplasm. r_KLMA_40111_peptide_translation, no gene assigned.
- 649 ATP + 1298 H2O + 649 GTP + 18 Val-tRNA(Val) + 14 Ile-tRNA(Ile) + 28 Leu-tRNA(Leu) + 7 Trp-tRNA(Trp) + 11 Met-tRNA(Met) + 3 Cys-tRNA(Cys) + 12 His-tRNA(His) + 11 Tyr-tRNA(Tyr) + 14 Ala-tRNA(Ala) + 12 Asn-tRNA(Asn) + 10 Gln-tRNA(Gln) + 25 Gly-tRNA(Gly) + 18 Lys-tRNA(Lys) + 15 Phe-tRNA(Phe) + 20 Pro-tRNA(Pro) + 14 Ser-tRNA(Ser) + 23 Thr-tRNA(Thr) + 24 Asp-tRNA(Asp) + 21 s_0428 + 24 s_0748 -> 1298 H+ + 649 ADP + 1298 phosphate + 649 GDP + 18 tRNA(Val), cytoplasmic + 14 tRNA(Ile), cytoplasmic + 28 tRNA(Leu), cytoplasmic + 7 tRNA(Trp), cytoplasmic + 11 tRNA(Met), cytoplasmic + 3 tRNA(Cys), cytoplasmic + 12 tRNA(His), cytoplasmic + 11 tRNA(Tyr), cytoplasmic + 14 tRNA(Ala), cytoplasmic + 12 tRNA(Asn), cytoplasmic + 10 tRNA(Gln), cytoplasmic + 25 tRNA(Gly), cytoplasmic + 18 tRNA(Lys), cytoplasmic + 15 tRNA(Phe), cytoplasmic + 20 tRNA(Pro), cytoplasmic + 14 tRNA(Ser), cytoplasmic + 23 tRNA(Thr), cytoplasmic + 24 tRNA(Asp), cytoplasmic + KLMA 40115 peptide + 21 s_1583 + 24 s_1591 in the cytoplasm. r_KLMA_40115_peptide_translation, no gene assigned.
- 1303 ATP + 2606 H2O + 1303 GTP + 37 Val-tRNA(Val) + 37 Ile-tRNA(Ile) + 55 Leu-tRNA(Leu) + 2 Trp-tRNA(Trp) + 25 Met-tRNA(Met) + 8 Cys-tRNA(Cys) + 17 His-tRNA(His) + 20 Tyr-tRNA(Tyr) + 39 Ala-tRNA(Ala) + 27 Asn-tRNA(Asn) + 24 Gln-tRNA(Gln) + 34 Gly-tRNA(Gly) + 54 Lys-tRNA(Lys) + 34 Phe-tRNA(Phe) + 36 Pro-tRNA(Pro) + 30 Ser-tRNA(Ser) + 36 Thr-tRNA(Thr) + 39 Asp-tRNA(Asp) + 37 s_0428 + 60 s_0748 -> 2606 H+ + 1303 ADP + 2606 phosphate + 1303 GDP + 37 tRNA(Val), cytoplasmic + 37 tRNA(Ile), cytoplasmic + 55 tRNA(Leu), cytoplasmic + 2 tRNA(Trp), cytoplasmic + 25 tRNA(Met), cytoplasmic + 8 tRNA(Cys), cytoplasmic + 17 tRNA(His), cytoplasmic + 20 tRNA(Tyr), cytoplasmic + 39 tRNA(Ala), cytoplasmic + 27 tRNA(Asn), cytoplasmic + 24 tRNA(Gln), cytoplasmic + 34 tRNA(Gly), cytoplasmic + 54 tRNA(Lys), cytoplasmic + 34 tRNA(Phe), cytoplasmic + 36 tRNA(Pro), cytoplasmic + 30 tRNA(Ser), cytoplasmic + 36 tRNA(Thr), cytoplasmic + 39 tRNA(Asp), cytoplasmic + KLMA 40122 peptide + 37 s_1583 + 60 s_1591 in the cytoplasm. r_KLMA_40122_peptide_translation, no gene assigned.
- 1243 ATP + 2486 H2O + 1243 GTP + 47 Val-tRNA(Val) + 52 Ile-tRNA(Ile) + 62 Leu-tRNA(Leu) + 12 Trp-tRNA(Trp) + 13 Met-tRNA(Met) + 9 Cys-tRNA(Cys) + 12 His-tRNA(His) + 30 Tyr-tRNA(Tyr) + 48 Ala-tRNA(Ala) + 25 Asn-tRNA(Asn) + 14 Gln-tRNA(Gln) + 53 Gly-tRNA(Gly) + 32 Lys-tRNA(Lys) + 37 Phe-tRNA(Phe) + 23 Pro-tRNA(Pro) + 43 Ser-tRNA(Ser) + 27 Thr-tRNA(Thr) + 27 Asp-tRNA(Asp) + 25 s_0428 + 30 s_0748 -> 2486 H+ + 1243 ADP + 2486 phosphate + 1243 GDP + 47 tRNA(Val), cytoplasmic + 52 tRNA(Ile), cytoplasmic + 62 tRNA(Leu), cytoplasmic + 12 tRNA(Trp), cytoplasmic + 13 tRNA(Met), cytoplasmic + 9 tRNA(Cys), cytoplasmic + 12 tRNA(His), cytoplasmic + 30 tRNA(Tyr), cytoplasmic + 48 tRNA(Ala), cytoplasmic + 25 tRNA(Asn), cytoplasmic + 14 tRNA(Gln), cytoplasmic + 53 tRNA(Gly), cytoplasmic + 32 tRNA(Lys), cytoplasmic + 37 tRNA(Phe), cytoplasmic + 23 tRNA(Pro), cytoplasmic + 43 tRNA(Ser), cytoplasmic + 27 tRNA(Thr), cytoplasmic + 27 tRNA(Asp), cytoplasmic + KLMA 40123 peptide + 25 s_1583 + 30 s_1591 in the cytoplasm. r_KLMA_40123_peptide_translation, no gene assigned.
- 709 ATP + 1418 H2O + 709 GTP + 20 Val-tRNA(Val) + 18 Ile-tRNA(Ile) + 25 Leu-tRNA(Leu) + 4 Trp-tRNA(Trp) + 10 Met-tRNA(Met) + 7 Cys-tRNA(Cys) + 11 His-tRNA(His) + 10 Tyr-tRNA(Tyr) + 16 Ala-tRNA(Ala) + 20 Asn-tRNA(Asn) + 17 Gln-tRNA(Gln) + 19 Gly-tRNA(Gly) + 22 Lys-tRNA(Lys) + 16 Phe-tRNA(Phe) + 14 Pro-tRNA(Pro) + 24 Ser-tRNA(Ser) + 28 Thr-tRNA(Thr) + 20 Asp-tRNA(Asp) + 26 s_0428 + 27 s_0748 -> 1418 H+ + 709 ADP + 1418 phosphate + 709 GDP + 20 tRNA(Val), cytoplasmic + 18 tRNA(Ile), cytoplasmic + 25 tRNA(Leu), cytoplasmic + 4 tRNA(Trp), cytoplasmic + 10 tRNA(Met), cytoplasmic + 7 tRNA(Cys), cytoplasmic + 11 tRNA(His), cytoplasmic + 10 tRNA(Tyr), cytoplasmic + 16 tRNA(Ala), cytoplasmic + 20 tRNA(Asn), cytoplasmic + 17 tRNA(Gln), cytoplasmic + 19 tRNA(Gly), cytoplasmic + 22 tRNA(Lys), cytoplasmic + 16 tRNA(Phe), cytoplasmic + 14 tRNA(Pro), cytoplasmic + 24 tRNA(Ser), cytoplasmic + 28 tRNA(Thr), cytoplasmic + 20 tRNA(Asp), cytoplasmic + KLMA 40124 peptide + 26 s_1583 + 27 s_1591 in the cytoplasm. r_KLMA_40124_peptide_translation, no gene assigned.
- 499 ATP + 998 H2O + 499 GTP + 26 Val-tRNA(Val) + 17 Ile-tRNA(Ile) + 17 Leu-tRNA(Leu) + 3 Trp-tRNA(Trp) + 3 Met-tRNA(Met) + Cys-tRNA(Cys) + 5 His-tRNA(His) + 5 Tyr-tRNA(Tyr) + 28 Ala-tRNA(Ala) + 12 Asn-tRNA(Asn) + 9 Gln-tRNA(Gln) + 18 Gly-tRNA(Gly) + 21 Lys-tRNA(Lys) + 11 Phe-tRNA(Phe) + 5 Pro-tRNA(Pro) + 15 Ser-tRNA(Ser) + 13 Thr-tRNA(Thr) + 15 Asp-tRNA(Asp) + 8 s_0428 + 17 s_0748 -> 998 H+ + 499 ADP + 998 phosphate + 499 GDP + 26 tRNA(Val), cytoplasmic + 17 tRNA(Ile), cytoplasmic + 17 tRNA(Leu), cytoplasmic + 3 tRNA(Trp), cytoplasmic + 3 tRNA(Met), cytoplasmic + tRNA(Cys), cytoplasmic + 5 tRNA(His), cytoplasmic + 5 tRNA(Tyr), cytoplasmic + 28 tRNA(Ala), cytoplasmic + 12 tRNA(Asn), cytoplasmic + 9 tRNA(Gln), cytoplasmic + 18 tRNA(Gly), cytoplasmic + 21 tRNA(Lys), cytoplasmic + 11 tRNA(Phe), cytoplasmic + 5 tRNA(Pro), cytoplasmic + 15 tRNA(Ser), cytoplasmic + 13 tRNA(Thr), cytoplasmic + 15 tRNA(Asp), cytoplasmic + KLMA 40125 peptide + 8 s_1583 + 17 s_1591 in the cytoplasm. r_KLMA_40125_peptide_translation, no gene assigned.
- 461 ATP + 922 H2O + 461 GTP + 17 Val-tRNA(Val) + 22 Ile-tRNA(Ile) + 32 Leu-tRNA(Leu) + 5 Trp-tRNA(Trp) + 5 Met-tRNA(Met) + 5 Cys-tRNA(Cys) + 7 His-tRNA(His) + 10 Tyr-tRNA(Tyr) + 15 Ala-tRNA(Ala) + 4 Asn-tRNA(Asn) + 5 Gln-tRNA(Gln) + 14 Gly-tRNA(Gly) + 17 Lys-tRNA(Lys) + 8 Phe-tRNA(Phe) + 8 Pro-tRNA(Pro) + 17 Ser-tRNA(Ser) + 14 Thr-tRNA(Thr) + 10 Asp-tRNA(Asp) + 8 s_0428 + 7 s_0748 -> 922 H+ + 461 ADP + 922 phosphate + 461 GDP + 17 tRNA(Val), cytoplasmic + 22 tRNA(Ile), cytoplasmic + 32 tRNA(Leu), cytoplasmic + 5 tRNA(Trp), cytoplasmic + 5 tRNA(Met), cytoplasmic + 5 tRNA(Cys), cytoplasmic + 7 tRNA(His), cytoplasmic + 10 tRNA(Tyr), cytoplasmic + 15 tRNA(Ala), cytoplasmic + 4 tRNA(Asn), cytoplasmic + 5 tRNA(Gln), cytoplasmic + 14 tRNA(Gly), cytoplasmic + 17 tRNA(Lys), cytoplasmic + 8 tRNA(Phe), cytoplasmic + 8 tRNA(Pro), cytoplasmic + 17 tRNA(Ser), cytoplasmic + 14 tRNA(Thr), cytoplasmic + 10 tRNA(Asp), cytoplasmic + KLMA 40126 peptide + 8 s_1583 + 7 s_1591 in the cytoplasm. r_KLMA_40126_peptide_translation, no gene assigned.
- 1561 ATP + 3122 H2O + 1561 GTP + 51 Val-tRNA(Val) + 40 Ile-tRNA(Ile) + 64 Leu-tRNA(Leu) + 9 Trp-tRNA(Trp) + 23 Met-tRNA(Met) + 18 Cys-tRNA(Cys) + 17 His-tRNA(His) + 19 Tyr-tRNA(Tyr) + 72 Ala-tRNA(Ala) + 27 Asn-tRNA(Asn) + 29 Gln-tRNA(Gln) + 65 Gly-tRNA(Gly) + 39 Lys-tRNA(Lys) + 25 Phe-tRNA(Phe) + 29 Pro-tRNA(Pro) + 75 Ser-tRNA(Ser) + 43 Thr-tRNA(Thr) + 63 Asp-tRNA(Asp) + 37 s_0428 + 35 s_0748 -> 3122 H+ + 1561 ADP + 3122 phosphate + 1561 GDP + 51 tRNA(Val), cytoplasmic + 40 tRNA(Ile), cytoplasmic + 64 tRNA(Leu), cytoplasmic + 9 tRNA(Trp), cytoplasmic + 23 tRNA(Met), cytoplasmic + 18 tRNA(Cys), cytoplasmic + 17 tRNA(His), cytoplasmic + 19 tRNA(Tyr), cytoplasmic + 72 tRNA(Ala), cytoplasmic + 27 tRNA(Asn), cytoplasmic + 29 tRNA(Gln), cytoplasmic + 65 tRNA(Gly), cytoplasmic + 39 tRNA(Lys), cytoplasmic + 25 tRNA(Phe), cytoplasmic + 29 tRNA(Pro), cytoplasmic + 75 tRNA(Ser), cytoplasmic + 43 tRNA(Thr), cytoplasmic + 63 tRNA(Asp), cytoplasmic + KLMA 40133 peptide + 37 s_1583 + 35 s_1591 in the cytoplasm. r_KLMA_40133_peptide_translation, no gene assigned.
- 1087 ATP + 2174 H2O + 1087 GTP + 35 Val-tRNA(Val) + 34 Ile-tRNA(Ile) + 56 Leu-tRNA(Leu) + 3 Trp-tRNA(Trp) + 10 Met-tRNA(Met) + 8 Cys-tRNA(Cys) + 11 His-tRNA(His) + 22 Tyr-tRNA(Tyr) + 39 Ala-tRNA(Ala) + 20 Asn-tRNA(Asn) + 27 Gln-tRNA(Gln) + 34 Gly-tRNA(Gly) + 37 Lys-tRNA(Lys) + 19 Phe-tRNA(Phe) + 33 Pro-tRNA(Pro) + 44 Ser-tRNA(Ser) + 25 Thr-tRNA(Thr) + 22 Asp-tRNA(Asp) + 22 s_0428 + 42 s_0748 -> 2174 H+ + 1087 ADP + 2174 phosphate + 1087 GDP + 35 tRNA(Val), cytoplasmic + 34 tRNA(Ile), cytoplasmic + 56 tRNA(Leu), cytoplasmic + 3 tRNA(Trp), cytoplasmic + 10 tRNA(Met), cytoplasmic + 8 tRNA(Cys), cytoplasmic + 11 tRNA(His), cytoplasmic + 22 tRNA(Tyr), cytoplasmic + 39 tRNA(Ala), cytoplasmic + 20 tRNA(Asn), cytoplasmic + 27 tRNA(Gln), cytoplasmic + 34 tRNA(Gly), cytoplasmic + 37 tRNA(Lys), cytoplasmic + 19 tRNA(Phe), cytoplasmic + 33 tRNA(Pro), cytoplasmic + 44 tRNA(Ser), cytoplasmic + 25 tRNA(Thr), cytoplasmic + 22 tRNA(Asp), cytoplasmic + KLMA 40139 peptide + 22 s_1583 + 42 s_1591 in the cytoplasm. r_KLMA_40139_peptide_translation, no gene assigned.
- 1833 ATP + 3666 H2O + 1833 GTP + 84 Val-tRNA(Val) + 65 Ile-tRNA(Ile) + 91 Leu-tRNA(Leu) + 13 Trp-tRNA(Trp) + 14 Met-tRNA(Met) + 12 Cys-tRNA(Cys) + 27 His-tRNA(His) + 43 Tyr-tRNA(Tyr) + 60 Ala-tRNA(Ala) + 44 Asn-tRNA(Asn) + 25 Gln-tRNA(Gln) + 56 Gly-tRNA(Gly) + 56 Lys-tRNA(Lys) + 37 Phe-tRNA(Phe) + 45 Pro-tRNA(Pro) + 75 Ser-tRNA(Ser) + 49 Thr-tRNA(Thr) + 52 Asp-tRNA(Asp) + 30 s_0428 + 38 s_0748 -> 3666 H+ + 1833 ADP + 3666 phosphate + 1833 GDP + 84 tRNA(Val), cytoplasmic + 65 tRNA(Ile), cytoplasmic + 91 tRNA(Leu), cytoplasmic + 13 tRNA(Trp), cytoplasmic + 14 tRNA(Met), cytoplasmic + 12 tRNA(Cys), cytoplasmic + 27 tRNA(His), cytoplasmic + 43 tRNA(Tyr), cytoplasmic + 60 tRNA(Ala), cytoplasmic + 44 tRNA(Asn), cytoplasmic + 25 tRNA(Gln), cytoplasmic + 56 tRNA(Gly), cytoplasmic + 56 tRNA(Lys), cytoplasmic + 37 tRNA(Phe), cytoplasmic + 45 tRNA(Pro), cytoplasmic + 75 tRNA(Ser), cytoplasmic + 49 tRNA(Thr), cytoplasmic + 52 tRNA(Asp), cytoplasmic + KLMA 40147 peptide + 30 s_1583 + 38 s_1591 in the cytoplasm. r_KLMA_40147_peptide_translation, no gene assigned.
- 813 ATP + 1626 H2O + 813 GTP + 27 Val-tRNA(Val) + 26 Ile-tRNA(Ile) + 41 Leu-tRNA(Leu) + 5 Trp-tRNA(Trp) + 13 Met-tRNA(Met) + 8 Cys-tRNA(Cys) + 10 His-tRNA(His) + 17 Tyr-tRNA(Tyr) + 33 Ala-tRNA(Ala) + 6 Asn-tRNA(Asn) + 18 Gln-tRNA(Gln) + 31 Gly-tRNA(Gly) + 23 Lys-tRNA(Lys) + 6 Phe-tRNA(Phe) + 16 Pro-tRNA(Pro) + 26 Ser-tRNA(Ser) + 13 Thr-tRNA(Thr) + 18 Asp-tRNA(Asp) + 33 s_0428 + 36 s_0748 -> 1626 H+ + 813 ADP + 1626 phosphate + 813 GDP + 27 tRNA(Val), cytoplasmic + 26 tRNA(Ile), cytoplasmic + 41 tRNA(Leu), cytoplasmic + 5 tRNA(Trp), cytoplasmic + 13 tRNA(Met), cytoplasmic + 8 tRNA(Cys), cytoplasmic + 10 tRNA(His), cytoplasmic + 17 tRNA(Tyr), cytoplasmic + 33 tRNA(Ala), cytoplasmic + 6 tRNA(Asn), cytoplasmic + 18 tRNA(Gln), cytoplasmic + 31 tRNA(Gly), cytoplasmic + 23 tRNA(Lys), cytoplasmic + 6 tRNA(Phe), cytoplasmic + 16 tRNA(Pro), cytoplasmic + 26 tRNA(Ser), cytoplasmic + 13 tRNA(Thr), cytoplasmic + 18 tRNA(Asp), cytoplasmic + KLMA 40148 peptide + 33 s_1583 + 36 s_1591 in the cytoplasm. r_KLMA_40148_peptide_translation, no gene assigned.
- 467 ATP + 934 H2O + 467 GTP + 17 Val-tRNA(Val) + 20 Ile-tRNA(Ile) + 22 Leu-tRNA(Leu) + 4 Trp-tRNA(Trp) + 9 Met-tRNA(Met) + 2 Cys-tRNA(Cys) + 4 His-tRNA(His) + 8 Tyr-tRNA(Tyr) + 7 Ala-tRNA(Ala) + 20 Asn-tRNA(Asn) + 8 Gln-tRNA(Gln) + 10 Gly-tRNA(Gly) + 21 Lys-tRNA(Lys) + 12 Phe-tRNA(Phe) + 3 Pro-tRNA(Pro) + 14 Ser-tRNA(Ser) + 10 Thr-tRNA(Thr) + 17 Asp-tRNA(Asp) + 9 s_0428 + 16 s_0748 -> 934 H+ + 467 ADP + 934 phosphate + 467 GDP + 17 tRNA(Val), cytoplasmic + 20 tRNA(Ile), cytoplasmic + 22 tRNA(Leu), cytoplasmic + 4 tRNA(Trp), cytoplasmic + 9 tRNA(Met), cytoplasmic + 2 tRNA(Cys), cytoplasmic + 4 tRNA(His), cytoplasmic + 8 tRNA(Tyr), cytoplasmic + 7 tRNA(Ala), cytoplasmic + 20 tRNA(Asn), cytoplasmic + 8 tRNA(Gln), cytoplasmic + 10 tRNA(Gly), cytoplasmic + 21 tRNA(Lys), cytoplasmic + 12 tRNA(Phe), cytoplasmic + 3 tRNA(Pro), cytoplasmic + 14 tRNA(Ser), cytoplasmic + 10 tRNA(Thr), cytoplasmic + 17 tRNA(Asp), cytoplasmic + KLMA 40152 peptide + 9 s_1583 + 16 s_1591 in the cytoplasm. r_KLMA_40152_peptide_translation, no gene assigned.
- 1011 ATP + 2022 H2O + 1011 GTP + 41 Val-tRNA(Val) + 25 Ile-tRNA(Ile) + 44 Leu-tRNA(Leu) + 8 Trp-tRNA(Trp) + 3 Met-tRNA(Met) + 5 Cys-tRNA(Cys) + 11 His-tRNA(His) + 20 Tyr-tRNA(Tyr) + 25 Ala-tRNA(Ala) + 23 Asn-tRNA(Asn) + 18 Gln-tRNA(Gln) + 36 Gly-tRNA(Gly) + 41 Lys-tRNA(Lys) + 25 Phe-tRNA(Phe) + 37 Pro-tRNA(Pro) + 39 Ser-tRNA(Ser) + 23 Thr-tRNA(Thr) + 25 Asp-tRNA(Asp) + 22 s_0428 + 34 s_0748 -> 2022 H+ + 1011 ADP + 2022 phosphate + 1011 GDP + 41 tRNA(Val), cytoplasmic + 25 tRNA(Ile), cytoplasmic + 44 tRNA(Leu), cytoplasmic + 8 tRNA(Trp), cytoplasmic + 3 tRNA(Met), cytoplasmic + 5 tRNA(Cys), cytoplasmic + 11 tRNA(His), cytoplasmic + 20 tRNA(Tyr), cytoplasmic + 25 tRNA(Ala), cytoplasmic + 23 tRNA(Asn), cytoplasmic + 18 tRNA(Gln), cytoplasmic + 36 tRNA(Gly), cytoplasmic + 41 tRNA(Lys), cytoplasmic + 25 tRNA(Phe), cytoplasmic + 37 tRNA(Pro), cytoplasmic + 39 tRNA(Ser), cytoplasmic + 23 tRNA(Thr), cytoplasmic + 25 tRNA(Asp), cytoplasmic + KLMA 40153 peptide + 22 s_1583 + 34 s_1591 in the cytoplasm. r_KLMA_40153_peptide_translation, no gene assigned.
- 3163 ATP + 6326 H2O + 3163 GTP + 122 Val-tRNA(Val) + 115 Ile-tRNA(Ile) + 145 Leu-tRNA(Leu) + 17 Trp-tRNA(Trp) + 27 Met-tRNA(Met) + 18 Cys-tRNA(Cys) + 42 His-tRNA(His) + 44 Tyr-tRNA(Tyr) + 110 Ala-tRNA(Ala) + 77 Asn-tRNA(Asn) + 40 Gln-tRNA(Gln) + 110 Gly-tRNA(Gly) + 113 Lys-tRNA(Lys) + 60 Phe-tRNA(Phe) + 67 Pro-tRNA(Pro) + 115 Ser-tRNA(Ser) + 112 Thr-tRNA(Thr) + 80 Asp-tRNA(Asp) + 60 s_0428 + 107 s_0748 -> 6326 H+ + 3163 ADP + 6326 phosphate + 3163 GDP + 122 tRNA(Val), cytoplasmic + 115 tRNA(Ile), cytoplasmic + 145 tRNA(Leu), cytoplasmic + 17 tRNA(Trp), cytoplasmic + 27 tRNA(Met), cytoplasmic + 18 tRNA(Cys), cytoplasmic + 42 tRNA(His), cytoplasmic + 44 tRNA(Tyr), cytoplasmic + 110 tRNA(Ala), cytoplasmic + 77 tRNA(Asn), cytoplasmic + 40 tRNA(Gln), cytoplasmic + 110 tRNA(Gly), cytoplasmic + 113 tRNA(Lys), cytoplasmic + 60 tRNA(Phe), cytoplasmic + 67 tRNA(Pro), cytoplasmic + 115 tRNA(Ser), cytoplasmic + 112 tRNA(Thr), cytoplasmic + 80 tRNA(Asp), cytoplasmic + KLMA 40161 peptide + 60 s_1583 + 107 s_1591 in the cytoplasm. r_KLMA_40161_peptide_translation, no gene assigned.
- 695 ATP + 1390 H2O + 695 GTP + 28 Val-tRNA(Val) + 23 Ile-tRNA(Ile) + 32 Leu-tRNA(Leu) + 5 Trp-tRNA(Trp) + 9 Met-tRNA(Met) + 2 Cys-tRNA(Cys) + 5 His-tRNA(His) + 25 Tyr-tRNA(Tyr) + 25 Ala-tRNA(Ala) + 14 Asn-tRNA(Asn) + 12 Gln-tRNA(Gln) + 22 Gly-tRNA(Gly) + 29 Lys-tRNA(Lys) + 16 Phe-tRNA(Phe) + 13 Pro-tRNA(Pro) + 21 Ser-tRNA(Ser) + 21 Thr-tRNA(Thr) + 15 Asp-tRNA(Asp) + 11 s_0428 + 19 s_0748 -> 1390 H+ + 695 ADP + 1390 phosphate + 695 GDP + 28 tRNA(Val), cytoplasmic + 23 tRNA(Ile), cytoplasmic + 32 tRNA(Leu), cytoplasmic + 5 tRNA(Trp), cytoplasmic + 9 tRNA(Met), cytoplasmic + 2 tRNA(Cys), cytoplasmic + 5 tRNA(His), cytoplasmic + 25 tRNA(Tyr), cytoplasmic + 25 tRNA(Ala), cytoplasmic + 14 tRNA(Asn), cytoplasmic + 12 tRNA(Gln), cytoplasmic + 22 tRNA(Gly), cytoplasmic + 29 tRNA(Lys), cytoplasmic + 16 tRNA(Phe), cytoplasmic + 13 tRNA(Pro), cytoplasmic + 21 tRNA(Ser), cytoplasmic + 21 tRNA(Thr), cytoplasmic + 15 tRNA(Asp), cytoplasmic + KLMA 40163 peptide + 11 s_1583 + 19 s_1591 in the cytoplasm. r_KLMA_40163_peptide_translation, no gene assigned.
- 3033 ATP + 6066 H2O + 3033 GTP + 104 Val-tRNA(Val) + 130 Ile-tRNA(Ile) + 174 Leu-tRNA(Leu) + 24 Trp-tRNA(Trp) + 36 Met-tRNA(Met) + 16 Cys-tRNA(Cys) + 34 His-tRNA(His) + 55 Tyr-tRNA(Tyr) + 98 Ala-tRNA(Ala) + 58 Asn-tRNA(Asn) + 57 Gln-tRNA(Gln) + 87 Gly-tRNA(Gly) + 87 Lys-tRNA(Lys) + 74 Phe-tRNA(Phe) + 47 Pro-tRNA(Pro) + 132 Ser-tRNA(Ser) + 90 Thr-tRNA(Thr) + 65 Asp-tRNA(Asp) + 68 s_0428 + 80 s_0748 -> 6066 H+ + 3033 ADP + 6066 phosphate + 3033 GDP + 104 tRNA(Val), cytoplasmic + 130 tRNA(Ile), cytoplasmic + 174 tRNA(Leu), cytoplasmic + 24 tRNA(Trp), cytoplasmic + 36 tRNA(Met), cytoplasmic + 16 tRNA(Cys), cytoplasmic + 34 tRNA(His), cytoplasmic + 55 tRNA(Tyr), cytoplasmic + 98 tRNA(Ala), cytoplasmic + 58 tRNA(Asn), cytoplasmic + 57 tRNA(Gln), cytoplasmic + 87 tRNA(Gly), cytoplasmic + 87 tRNA(Lys), cytoplasmic + 74 tRNA(Phe), cytoplasmic + 47 tRNA(Pro), cytoplasmic + 132 tRNA(Ser), cytoplasmic + 90 tRNA(Thr), cytoplasmic + 65 tRNA(Asp), cytoplasmic + KLMA 40176 peptide + 68 s_1583 + 80 s_1591 in the cytoplasm. r_KLMA_40176_peptide_translation, no gene assigned.
- 773 ATP + 1546 H2O + 773 GTP + 22 Val-tRNA(Val) + 26 Ile-tRNA(Ile) + 29 Leu-tRNA(Leu) + 6 Trp-tRNA(Trp) + 9 Met-tRNA(Met) + 2 Cys-tRNA(Cys) + 7 His-tRNA(His) + 17 Tyr-tRNA(Tyr) + 25 Ala-tRNA(Ala) + 10 Asn-tRNA(Asn) + 18 Gln-tRNA(Gln) + 23 Gly-tRNA(Gly) + 32 Lys-tRNA(Lys) + 19 Phe-tRNA(Phe) + 28 Pro-tRNA(Pro) + 26 Ser-tRNA(Ser) + 23 Thr-tRNA(Thr) + 19 Asp-tRNA(Asp) + 18 s_0428 + 27 s_0748 -> 1546 H+ + 773 ADP + 1546 phosphate + 773 GDP + 22 tRNA(Val), cytoplasmic + 26 tRNA(Ile), cytoplasmic + 29 tRNA(Leu), cytoplasmic + 6 tRNA(Trp), cytoplasmic + 9 tRNA(Met), cytoplasmic + 2 tRNA(Cys), cytoplasmic + 7 tRNA(His), cytoplasmic + 17 tRNA(Tyr), cytoplasmic + 25 tRNA(Ala), cytoplasmic + 10 tRNA(Asn), cytoplasmic + 18 tRNA(Gln), cytoplasmic + 23 tRNA(Gly), cytoplasmic + 32 tRNA(Lys), cytoplasmic + 19 tRNA(Phe), cytoplasmic + 28 tRNA(Pro), cytoplasmic + 26 tRNA(Ser), cytoplasmic + 23 tRNA(Thr), cytoplasmic + 19 tRNA(Asp), cytoplasmic + KLMA 40178 peptide + 18 s_1583 + 27 s_1591 in the cytoplasm. r_KLMA_40178_peptide_translation, no gene assigned.
- 1241 ATP + 2482 H2O + 1241 GTP + 31 Val-tRNA(Val) + 39 Ile-tRNA(Ile) + 58 Leu-tRNA(Leu) + 13 Trp-tRNA(Trp) + 15 Met-tRNA(Met) + 7 Cys-tRNA(Cys) + 9 His-tRNA(His) + 41 Tyr-tRNA(Tyr) + 46 Ala-tRNA(Ala) + 20 Asn-tRNA(Asn) + 24 Gln-tRNA(Gln) + 28 Gly-tRNA(Gly) + 55 Lys-tRNA(Lys) + 52 Phe-tRNA(Phe) + 25 Pro-tRNA(Pro) + 36 Ser-tRNA(Ser) + 32 Thr-tRNA(Thr) + 28 Asp-tRNA(Asp) + 27 s_0428 + 34 s_0748 -> 2482 H+ + 1241 ADP + 2482 phosphate + 1241 GDP + 31 tRNA(Val), cytoplasmic + 39 tRNA(Ile), cytoplasmic + 58 tRNA(Leu), cytoplasmic + 13 tRNA(Trp), cytoplasmic + 15 tRNA(Met), cytoplasmic + 7 tRNA(Cys), cytoplasmic + 9 tRNA(His), cytoplasmic + 41 tRNA(Tyr), cytoplasmic + 46 tRNA(Ala), cytoplasmic + 20 tRNA(Asn), cytoplasmic + 24 tRNA(Gln), cytoplasmic + 28 tRNA(Gly), cytoplasmic + 55 tRNA(Lys), cytoplasmic + 52 tRNA(Phe), cytoplasmic + 25 tRNA(Pro), cytoplasmic + 36 tRNA(Ser), cytoplasmic + 32 tRNA(Thr), cytoplasmic + 28 tRNA(Asp), cytoplasmic + KLMA 40179 peptide + 27 s_1583 + 34 s_1591 in the cytoplasm. r_KLMA_40179_peptide_translation, no gene assigned.
- 1611 ATP + 3222 H2O + 1611 GTP + 59 Val-tRNA(Val) + 43 Ile-tRNA(Ile) + 61 Leu-tRNA(Leu) + 10 Trp-tRNA(Trp) + 13 Met-tRNA(Met) + 9 Cys-tRNA(Cys) + 16 His-tRNA(His) + 34 Tyr-tRNA(Tyr) + 44 Ala-tRNA(Ala) + 37 Asn-tRNA(Asn) + 18 Gln-tRNA(Gln) + 46 Gly-tRNA(Gly) + 77 Lys-tRNA(Lys) + 34 Phe-tRNA(Phe) + 47 Pro-tRNA(Pro) + 50 Ser-tRNA(Ser) + 44 Thr-tRNA(Thr) + 47 Asp-tRNA(Asp) + 44 s_0428 + 72 s_0748 -> 3222 H+ + 1611 ADP + 3222 phosphate + 1611 GDP + 59 tRNA(Val), cytoplasmic + 43 tRNA(Ile), cytoplasmic + 61 tRNA(Leu), cytoplasmic + 10 tRNA(Trp), cytoplasmic + 13 tRNA(Met), cytoplasmic + 9 tRNA(Cys), cytoplasmic + 16 tRNA(His), cytoplasmic + 34 tRNA(Tyr), cytoplasmic + 44 tRNA(Ala), cytoplasmic + 37 tRNA(Asn), cytoplasmic + 18 tRNA(Gln), cytoplasmic + 46 tRNA(Gly), cytoplasmic + 77 tRNA(Lys), cytoplasmic + 34 tRNA(Phe), cytoplasmic + 47 tRNA(Pro), cytoplasmic + 50 tRNA(Ser), cytoplasmic + 44 tRNA(Thr), cytoplasmic + 47 tRNA(Asp), cytoplasmic + KLMA 40191 peptide + 44 s_1583 + 72 s_1591 in the cytoplasm. r_KLMA_40191_peptide_translation, no gene assigned.
- 1181 ATP + 2362 H2O + 1181 GTP + 45 Val-tRNA(Val) + 33 Ile-tRNA(Ile) + 59 Leu-tRNA(Leu) + 3 Trp-tRNA(Trp) + 11 Met-tRNA(Met) + 10 Cys-tRNA(Cys) + 12 His-tRNA(His) + 21 Tyr-tRNA(Tyr) + 38 Ala-tRNA(Ala) + 31 Asn-tRNA(Asn) + 12 Gln-tRNA(Gln) + 40 Gly-tRNA(Gly) + 40 Lys-tRNA(Lys) + 17 Phe-tRNA(Phe) + 34 Pro-tRNA(Pro) + 53 Ser-tRNA(Ser) + 31 Thr-tRNA(Thr) + 49 Asp-tRNA(Asp) + 23 s_0428 + 28 s_0748 -> 2362 H+ + 1181 ADP + 2362 phosphate + 1181 GDP + 45 tRNA(Val), cytoplasmic + 33 tRNA(Ile), cytoplasmic + 59 tRNA(Leu), cytoplasmic + 3 tRNA(Trp), cytoplasmic + 11 tRNA(Met), cytoplasmic + 10 tRNA(Cys), cytoplasmic + 12 tRNA(His), cytoplasmic + 21 tRNA(Tyr), cytoplasmic + 38 tRNA(Ala), cytoplasmic + 31 tRNA(Asn), cytoplasmic + 12 tRNA(Gln), cytoplasmic + 40 tRNA(Gly), cytoplasmic + 40 tRNA(Lys), cytoplasmic + 17 tRNA(Phe), cytoplasmic + 34 tRNA(Pro), cytoplasmic + 53 tRNA(Ser), cytoplasmic + 31 tRNA(Thr), cytoplasmic + 49 tRNA(Asp), cytoplasmic + KLMA 40194 peptide + 23 s_1583 + 28 s_1591 in the cytoplasm. r_KLMA_40194_peptide_translation, no gene assigned.
- 947 ATP + 1894 H2O + 947 GTP + 29 Val-tRNA(Val) + 25 Ile-tRNA(Ile) + 41 Leu-tRNA(Leu) + 8 Trp-tRNA(Trp) + 6 Met-tRNA(Met) + 7 Cys-tRNA(Cys) + 8 His-tRNA(His) + 21 Tyr-tRNA(Tyr) + 43 Ala-tRNA(Ala) + 21 Asn-tRNA(Asn) + 18 Gln-tRNA(Gln) + 32 Gly-tRNA(Gly) + 38 Lys-tRNA(Lys) + 23 Phe-tRNA(Phe) + 27 Pro-tRNA(Pro) + 33 Ser-tRNA(Ser) + 16 Thr-tRNA(Thr) + 29 Asp-tRNA(Asp) + 18 s_0428 + 30 s_0748 -> 1894 H+ + 947 ADP + 1894 phosphate + 947 GDP + 29 tRNA(Val), cytoplasmic + 25 tRNA(Ile), cytoplasmic + 41 tRNA(Leu), cytoplasmic + 8 tRNA(Trp), cytoplasmic + 6 tRNA(Met), cytoplasmic + 7 tRNA(Cys), cytoplasmic + 8 tRNA(His), cytoplasmic + 21 tRNA(Tyr), cytoplasmic + 43 tRNA(Ala), cytoplasmic + 21 tRNA(Asn), cytoplasmic + 18 tRNA(Gln), cytoplasmic + 32 tRNA(Gly), cytoplasmic + 38 tRNA(Lys), cytoplasmic + 23 tRNA(Phe), cytoplasmic + 27 tRNA(Pro), cytoplasmic + 33 tRNA(Ser), cytoplasmic + 16 tRNA(Thr), cytoplasmic + 29 tRNA(Asp), cytoplasmic + KLMA 40198 peptide + 18 s_1583 + 30 s_1591 in the cytoplasm. r_KLMA_40198_peptide_translation, no gene assigned.
- 2037 ATP + 4074 H2O + 2037 GTP + 57 Val-tRNA(Val) + 67 Ile-tRNA(Ile) + 85 Leu-tRNA(Leu) + 11 Trp-tRNA(Trp) + 29 Met-tRNA(Met) + 18 Cys-tRNA(Cys) + 24 His-tRNA(His) + 59 Tyr-tRNA(Tyr) + 61 Ala-tRNA(Ala) + 52 Asn-tRNA(Asn) + 45 Gln-tRNA(Gln) + 55 Gly-tRNA(Gly) + 53 Lys-tRNA(Lys) + 61 Phe-tRNA(Phe) + 41 Pro-tRNA(Pro) + 86 Ser-tRNA(Ser) + 58 Thr-tRNA(Thr) + 58 Asp-tRNA(Asp) + 41 s_0428 + 57 s_0748 -> 4074 H+ + 2037 ADP + 4074 phosphate + 2037 GDP + 57 tRNA(Val), cytoplasmic + 67 tRNA(Ile), cytoplasmic + 85 tRNA(Leu), cytoplasmic + 11 tRNA(Trp), cytoplasmic + 29 tRNA(Met), cytoplasmic + 18 tRNA(Cys), cytoplasmic + 24 tRNA(His), cytoplasmic + 59 tRNA(Tyr), cytoplasmic + 61 tRNA(Ala), cytoplasmic + 52 tRNA(Asn), cytoplasmic + 45 tRNA(Gln), cytoplasmic + 55 tRNA(Gly), cytoplasmic + 53 tRNA(Lys), cytoplasmic + 61 tRNA(Phe), cytoplasmic + 41 tRNA(Pro), cytoplasmic + 86 tRNA(Ser), cytoplasmic + 58 tRNA(Thr), cytoplasmic + 58 tRNA(Asp), cytoplasmic + KLMA 40217 peptide + 41 s_1583 + 57 s_1591 in the cytoplasm. r_KLMA_40217_peptide_translation, no gene assigned.
- 661 ATP + 1322 H2O + 661 GTP + 38 Val-tRNA(Val) + 23 Ile-tRNA(Ile) + 19 Leu-tRNA(Leu) + 3 Trp-tRNA(Trp) + 6 Met-tRNA(Met) + 2 Cys-tRNA(Cys) + 7 His-tRNA(His) + 10 Tyr-tRNA(Tyr) + 33 Ala-tRNA(Ala) + 12 Asn-tRNA(Asn) + 5 Gln-tRNA(Gln) + 28 Gly-tRNA(Gly) + 30 Lys-tRNA(Lys) + 11 Phe-tRNA(Phe) + 11 Pro-tRNA(Pro) + 22 Ser-tRNA(Ser) + 23 Thr-tRNA(Thr) + 24 Asp-tRNA(Asp) + 8 s_0428 + 15 s_0748 -> 1322 H+ + 661 ADP + 1322 phosphate + 661 GDP + 38 tRNA(Val), cytoplasmic + 23 tRNA(Ile), cytoplasmic + 19 tRNA(Leu), cytoplasmic + 3 tRNA(Trp), cytoplasmic + 6 tRNA(Met), cytoplasmic + 2 tRNA(Cys), cytoplasmic + 7 tRNA(His), cytoplasmic + 10 tRNA(Tyr), cytoplasmic + 33 tRNA(Ala), cytoplasmic + 12 tRNA(Asn), cytoplasmic + 5 tRNA(Gln), cytoplasmic + 28 tRNA(Gly), cytoplasmic + 30 tRNA(Lys), cytoplasmic + 11 tRNA(Phe), cytoplasmic + 11 tRNA(Pro), cytoplasmic + 22 tRNA(Ser), cytoplasmic + 23 tRNA(Thr), cytoplasmic + 24 tRNA(Asp), cytoplasmic + KLMA 40218 peptide + 8 s_1583 + 15 s_1591 in the cytoplasm. r_KLMA_40218_peptide_translation, no gene assigned.
- 699 ATP + 1398 H2O + 699 GTP + 35 Val-tRNA(Val) + 21 Ile-tRNA(Ile) + 26 Leu-tRNA(Leu) + 5 Trp-tRNA(Trp) + 7 Met-tRNA(Met) + 9 Cys-tRNA(Cys) + 8 His-tRNA(His) + 12 Tyr-tRNA(Tyr) + 31 Ala-tRNA(Ala) + 13 Asn-tRNA(Asn) + 9 Gln-tRNA(Gln) + 42 Gly-tRNA(Gly) + 28 Lys-tRNA(Lys) + 9 Phe-tRNA(Phe) + 12 Pro-tRNA(Pro) + 22 Ser-tRNA(Ser) + 15 Thr-tRNA(Thr) + 20 Asp-tRNA(Asp) + 6 s_0428 + 19 s_0748 -> 1398 H+ + 699 ADP + 1398 phosphate + 699 GDP + 35 tRNA(Val), cytoplasmic + 21 tRNA(Ile), cytoplasmic + 26 tRNA(Leu), cytoplasmic + 5 tRNA(Trp), cytoplasmic + 7 tRNA(Met), cytoplasmic + 9 tRNA(Cys), cytoplasmic + 8 tRNA(His), cytoplasmic + 12 tRNA(Tyr), cytoplasmic + 31 tRNA(Ala), cytoplasmic + 13 tRNA(Asn), cytoplasmic + 9 tRNA(Gln), cytoplasmic + 42 tRNA(Gly), cytoplasmic + 28 tRNA(Lys), cytoplasmic + 9 tRNA(Phe), cytoplasmic + 12 tRNA(Pro), cytoplasmic + 22 tRNA(Ser), cytoplasmic + 15 tRNA(Thr), cytoplasmic + 20 tRNA(Asp), cytoplasmic + KLMA 40220 peptide + 6 s_1583 + 19 s_1591 in the cytoplasm. r_KLMA_40220_peptide_translation, no gene assigned.
- 501 ATP + 1002 H2O + 501 GTP + 21 Val-tRNA(Val) + 15 Ile-tRNA(Ile) + 30 Leu-tRNA(Leu) + 6 Trp-tRNA(Trp) + 9 Met-tRNA(Met) + 4 Cys-tRNA(Cys) + 4 His-tRNA(His) + 7 Tyr-tRNA(Tyr) + 10 Ala-tRNA(Ala) + 6 Asn-tRNA(Asn) + 3 Gln-tRNA(Gln) + 16 Gly-tRNA(Gly) + 23 Lys-tRNA(Lys) + 7 Phe-tRNA(Phe) + 16 Pro-tRNA(Pro) + 13 Ser-tRNA(Ser) + 14 Thr-tRNA(Thr) + 20 Asp-tRNA(Asp) + 8 s_0428 + 18 s_0748 -> 1002 H+ + 501 ADP + 1002 phosphate + 501 GDP + 21 tRNA(Val), cytoplasmic + 15 tRNA(Ile), cytoplasmic + 30 tRNA(Leu), cytoplasmic + 6 tRNA(Trp), cytoplasmic + 9 tRNA(Met), cytoplasmic + 4 tRNA(Cys), cytoplasmic + 4 tRNA(His), cytoplasmic + 7 tRNA(Tyr), cytoplasmic + 10 tRNA(Ala), cytoplasmic + 6 tRNA(Asn), cytoplasmic + 3 tRNA(Gln), cytoplasmic + 16 tRNA(Gly), cytoplasmic + 23 tRNA(Lys), cytoplasmic + 7 tRNA(Phe), cytoplasmic + 16 tRNA(Pro), cytoplasmic + 13 tRNA(Ser), cytoplasmic + 14 tRNA(Thr), cytoplasmic + 20 tRNA(Asp), cytoplasmic + KLMA 40225 peptide + 8 s_1583 + 18 s_1591 in the cytoplasm. r_KLMA_40225_peptide_translation, no gene assigned.
- 3297 ATP + 6594 H2O + 3297 GTP + 95 Val-tRNA(Val) + 96 Ile-tRNA(Ile) + 132 Leu-tRNA(Leu) + 27 Trp-tRNA(Trp) + 46 Met-tRNA(Met) + 13 Cys-tRNA(Cys) + 55 His-tRNA(His) + 58 Tyr-tRNA(Tyr) + 80 Ala-tRNA(Ala) + 114 Asn-tRNA(Asn) + 73 Gln-tRNA(Gln) + 78 Gly-tRNA(Gly) + 113 Lys-tRNA(Lys) + 62 Phe-tRNA(Phe) + 68 Pro-tRNA(Pro) + 146 Ser-tRNA(Ser) + 78 Thr-tRNA(Thr) + 107 Asp-tRNA(Asp) + 93 s_0428 + 114 s_0748 -> 6594 H+ + 3297 ADP + 6594 phosphate + 3297 GDP + 95 tRNA(Val), cytoplasmic + 96 tRNA(Ile), cytoplasmic + 132 tRNA(Leu), cytoplasmic + 27 tRNA(Trp), cytoplasmic + 46 tRNA(Met), cytoplasmic + 13 tRNA(Cys), cytoplasmic + 55 tRNA(His), cytoplasmic + 58 tRNA(Tyr), cytoplasmic + 80 tRNA(Ala), cytoplasmic + 114 tRNA(Asn), cytoplasmic + 73 tRNA(Gln), cytoplasmic + 78 tRNA(Gly), cytoplasmic + 113 tRNA(Lys), cytoplasmic + 62 tRNA(Phe), cytoplasmic + 68 tRNA(Pro), cytoplasmic + 146 tRNA(Ser), cytoplasmic + 78 tRNA(Thr), cytoplasmic + 107 tRNA(Asp), cytoplasmic + KLMA 40231 peptide + 93 s_1583 + 114 s_1591 in the cytoplasm. r_KLMA_40231_peptide_translation, no gene assigned.
- 1021 ATP + 2042 H2O + 1021 GTP + 22 Val-tRNA(Val) + 23 Ile-tRNA(Ile) + 46 Leu-tRNA(Leu) + 8 Trp-tRNA(Trp) + 15 Met-tRNA(Met) + 8 Cys-tRNA(Cys) + 13 His-tRNA(His) + 19 Tyr-tRNA(Tyr) + 24 Ala-tRNA(Ala) + 19 Asn-tRNA(Asn) + 15 Gln-tRNA(Gln) + 35 Gly-tRNA(Gly) + 37 Lys-tRNA(Lys) + 21 Phe-tRNA(Phe) + 31 Pro-tRNA(Pro) + 58 Ser-tRNA(Ser) + 26 Thr-tRNA(Thr) + 34 Asp-tRNA(Asp) + 27 s_0428 + 29 s_0748 -> 2042 H+ + 1021 ADP + 2042 phosphate + 1021 GDP + 22 tRNA(Val), cytoplasmic + 23 tRNA(Ile), cytoplasmic + 46 tRNA(Leu), cytoplasmic + 8 tRNA(Trp), cytoplasmic + 15 tRNA(Met), cytoplasmic + 8 tRNA(Cys), cytoplasmic + 13 tRNA(His), cytoplasmic + 19 tRNA(Tyr), cytoplasmic + 24 tRNA(Ala), cytoplasmic + 19 tRNA(Asn), cytoplasmic + 15 tRNA(Gln), cytoplasmic + 35 tRNA(Gly), cytoplasmic + 37 tRNA(Lys), cytoplasmic + 21 tRNA(Phe), cytoplasmic + 31 tRNA(Pro), cytoplasmic + 58 tRNA(Ser), cytoplasmic + 26 tRNA(Thr), cytoplasmic + 34 tRNA(Asp), cytoplasmic + KLMA 40238 peptide + 27 s_1583 + 29 s_1591 in the cytoplasm. r_KLMA_40238_peptide_translation, no gene assigned.
- 2997 ATP + 5994 H2O + 2997 GTP + 95 Val-tRNA(Val) + 83 Ile-tRNA(Ile) + 130 Leu-tRNA(Leu) + 19 Trp-tRNA(Trp) + 40 Met-tRNA(Met) + 30 Cys-tRNA(Cys) + 30 His-tRNA(His) + 73 Tyr-tRNA(Tyr) + 94 Ala-tRNA(Ala) + 58 Asn-tRNA(Asn) + 54 Gln-tRNA(Gln) + 107 Gly-tRNA(Gly) + 82 Lys-tRNA(Lys) + 95 Phe-tRNA(Phe) + 65 Pro-tRNA(Pro) + 128 Ser-tRNA(Ser) + 88 Thr-tRNA(Thr) + 66 Asp-tRNA(Asp) + 69 s_0428 + 92 s_0748 -> 5994 H+ + 2997 ADP + 5994 phosphate + 2997 GDP + 95 tRNA(Val), cytoplasmic + 83 tRNA(Ile), cytoplasmic + 130 tRNA(Leu), cytoplasmic + 19 tRNA(Trp), cytoplasmic + 40 tRNA(Met), cytoplasmic + 30 tRNA(Cys), cytoplasmic + 30 tRNA(His), cytoplasmic + 73 tRNA(Tyr), cytoplasmic + 94 tRNA(Ala), cytoplasmic + 58 tRNA(Asn), cytoplasmic + 54 tRNA(Gln), cytoplasmic + 107 tRNA(Gly), cytoplasmic + 82 tRNA(Lys), cytoplasmic + 95 tRNA(Phe), cytoplasmic + 65 tRNA(Pro), cytoplasmic + 128 tRNA(Ser), cytoplasmic + 88 tRNA(Thr), cytoplasmic + 66 tRNA(Asp), cytoplasmic + KLMA 40244 peptide + 69 s_1583 + 92 s_1591 in the cytoplasm. r_KLMA_40244_peptide_translation, no gene assigned.
- 3033 ATP + 6066 H2O + 3033 GTP + 97 Val-tRNA(Val) + 84 Ile-tRNA(Ile) + 128 Leu-tRNA(Leu) + 22 Trp-tRNA(Trp) + 40 Met-tRNA(Met) + 28 Cys-tRNA(Cys) + 29 His-tRNA(His) + 73 Tyr-tRNA(Tyr) + 108 Ala-tRNA(Ala) + 65 Asn-tRNA(Asn) + 53 Gln-tRNA(Gln) + 101 Gly-tRNA(Gly) + 94 Lys-tRNA(Lys) + 99 Phe-tRNA(Phe) + 60 Pro-tRNA(Pro) + 132 Ser-tRNA(Ser) + 84 Thr-tRNA(Thr) + 65 Asp-tRNA(Asp) + 67 s_0428 + 87 s_0748 -> 6066 H+ + 3033 ADP + 6066 phosphate + 3033 GDP + 97 tRNA(Val), cytoplasmic + 84 tRNA(Ile), cytoplasmic + 128 tRNA(Leu), cytoplasmic + 22 tRNA(Trp), cytoplasmic + 40 tRNA(Met), cytoplasmic + 28 tRNA(Cys), cytoplasmic + 29 tRNA(His), cytoplasmic + 73 tRNA(Tyr), cytoplasmic + 108 tRNA(Ala), cytoplasmic + 65 tRNA(Asn), cytoplasmic + 53 tRNA(Gln), cytoplasmic + 101 tRNA(Gly), cytoplasmic + 94 tRNA(Lys), cytoplasmic + 99 tRNA(Phe), cytoplasmic + 60 tRNA(Pro), cytoplasmic + 132 tRNA(Ser), cytoplasmic + 84 tRNA(Thr), cytoplasmic + 65 tRNA(Asp), cytoplasmic + KLMA 40245 peptide + 67 s_1583 + 87 s_1591 in the cytoplasm. r_KLMA_40245_peptide_translation, no gene assigned.
- 1519 ATP + 3038 H2O + 1519 GTP + 42 Val-tRNA(Val) + 56 Ile-tRNA(Ile) + 91 Leu-tRNA(Leu) + 21 Trp-tRNA(Trp) + 16 Met-tRNA(Met) + 14 Cys-tRNA(Cys) + 29 His-tRNA(His) + 42 Tyr-tRNA(Tyr) + 28 Ala-tRNA(Ala) + 45 Asn-tRNA(Asn) + 18 Gln-tRNA(Gln) + 48 Gly-tRNA(Gly) + 49 Lys-tRNA(Lys) + 48 Phe-tRNA(Phe) + 34 Pro-tRNA(Pro) + 49 Ser-tRNA(Ser) + 41 Thr-tRNA(Thr) + 31 Asp-tRNA(Asp) + 24 s_0428 + 33 s_0748 -> 3038 H+ + 1519 ADP + 3038 phosphate + 1519 GDP + 42 tRNA(Val), cytoplasmic + 56 tRNA(Ile), cytoplasmic + 91 tRNA(Leu), cytoplasmic + 21 tRNA(Trp), cytoplasmic + 16 tRNA(Met), cytoplasmic + 14 tRNA(Cys), cytoplasmic + 29 tRNA(His), cytoplasmic + 42 tRNA(Tyr), cytoplasmic + 28 tRNA(Ala), cytoplasmic + 45 tRNA(Asn), cytoplasmic + 18 tRNA(Gln), cytoplasmic + 48 tRNA(Gly), cytoplasmic + 49 tRNA(Lys), cytoplasmic + 48 tRNA(Phe), cytoplasmic + 34 tRNA(Pro), cytoplasmic + 49 tRNA(Ser), cytoplasmic + 41 tRNA(Thr), cytoplasmic + 31 tRNA(Asp), cytoplasmic + KLMA 40257 peptide + 24 s_1583 + 33 s_1591 in the cytoplasm. r_KLMA_40257_peptide_translation, no gene assigned.
- 1169 ATP + 2338 H2O + 1169 GTP + 35 Val-tRNA(Val) + 39 Ile-tRNA(Ile) + 40 Leu-tRNA(Leu) + 3 Trp-tRNA(Trp) + 25 Met-tRNA(Met) + 10 Cys-tRNA(Cys) + 10 His-tRNA(His) + 20 Tyr-tRNA(Tyr) + 47 Ala-tRNA(Ala) + 23 Asn-tRNA(Asn) + 15 Gln-tRNA(Gln) + 66 Gly-tRNA(Gly) + 40 Lys-tRNA(Lys) + 18 Phe-tRNA(Phe) + 30 Pro-tRNA(Pro) + 48 Ser-tRNA(Ser) + 34 Thr-tRNA(Thr) + 30 Asp-tRNA(Asp) + 20 s_0428 + 31 s_0748 -> 2338 H+ + 1169 ADP + 2338 phosphate + 1169 GDP + 35 tRNA(Val), cytoplasmic + 39 tRNA(Ile), cytoplasmic + 40 tRNA(Leu), cytoplasmic + 3 tRNA(Trp), cytoplasmic + 25 tRNA(Met), cytoplasmic + 10 tRNA(Cys), cytoplasmic + 10 tRNA(His), cytoplasmic + 20 tRNA(Tyr), cytoplasmic + 47 tRNA(Ala), cytoplasmic + 23 tRNA(Asn), cytoplasmic + 15 tRNA(Gln), cytoplasmic + 66 tRNA(Gly), cytoplasmic + 40 tRNA(Lys), cytoplasmic + 18 tRNA(Phe), cytoplasmic + 30 tRNA(Pro), cytoplasmic + 48 tRNA(Ser), cytoplasmic + 34 tRNA(Thr), cytoplasmic + 30 tRNA(Asp), cytoplasmic + KLMA 40259 peptide + 20 s_1583 + 31 s_1591 in the cytoplasm. r_KLMA_40259_peptide_translation, no gene assigned.